modelPP_SOD (edkerk/pcSecYeastSpecies): Transport (part 16 of 29)
Organism: Komagataella phaffii GS115
6211 reactions and 186 genes.
The model file names no subsystems; reactions are grouped by the subsystem or pathway that their identifiers have in BiGG, VMH, KEGG or MetaCyc, so a group may be only a fragment of its pathway.

3369. export PAS_chr2-2_0492 subunit from m
   PAS_chr2-2_0492_subunit [mitochondrion] → PAS_chr2-2_0492_subunit [cytoplasm]

3370. Importing PAS_chr2-2_0494 into n
   PAS_chr2-2_0494_peptide [cytoplasm] → PAS_chr2-2_0494_peptide [nucleus]

3371. export PAS_chr2-2_0494 subunit from n
   PAS_chr2-2_0494_subunit [nucleus] → PAS_chr2-2_0494_subunit [cytoplasm]

3372. export PAS_chr2-2_0494 subunit from n
   PAS_chr2-2_0494_subunit [nucleus] → PAS_chr2-2_0494_subunit [cytoplasm]

3373. Importing PAS_chr2-2_0496 into m
   PAS_chr2-2_0496_peptide [cytoplasm] → PAS_chr2-2_0496_peptide [mitochondrion]

3374. export PAS_chr2-2_0496 subunit from m
   PAS_chr2-2_0496_subunit [mitochondrion] → PAS_chr2-2_0496_subunit [cytoplasm]

3375. export PAS_chr2-2_0496 subunit from m
   PAS_chr2-2_0496_subunit [mitochondrion] → PAS_chr2-2_0496_subunit [cytoplasm]

3376. PAS_chr3_0018_Post_translation_PSTA_sec_BIP_NEFS_complex
   14 H2O [cytoplasm] + 14 ATP [cytoplasm] + PAS_chr3_0018_translocate_3 [cytoplasm] → 14 H+ [cytoplasm] + 14 Phosphate [cytoplasm] + 14 ADP [cytoplasm] + PAS_chr3_0018 [endoplasmic reticulum]

3377. PAS_chr3_0018_Signal peptidase
   H2O [cytoplasm] + PAS_chr3_0018_translocate_3 [cytoplasm] → PAS_chr3_0018 [endoplasmic reticulum] + PAS_chr3_0018_sp [endoplasmic reticulum]

3378. PAS_chr3_0018_export sp to cytosol
   PAS_chr3_0018_sp [endoplasmic reticulum] → PAS_chr3_0018_sp [cytoplasm]

3379. PAS_chr3_0018_OG_M1_M9_Survaliancecplx formation of misfoled protein_Yos9p_Hrd1p_Hrd3p
   8 Ubiquitin_for_Transfer [cytoplasm] + PAS_chr3_0018_OG_M1_M9_misf_G5 [endoplasmic reticulum] → 8 Ubiquitin [cytoplasm] + PAS_chr3_0018_OG_M1_M9_misf_G6 [cytoplasm]

3380. PAS chr3 0018 OG M1 M9 ERAD sec Dsk2p Rad23p Png1p Uba1p complex
   PAS_chr3_0018_OG_M1_M9_misf_G6 [cytoplasm] → 2 N-Acetyl-D-glucosamine 1-phosphate [cytoplasm] + 10 D-Mannose [endoplasmic reticulum] + PAS_chr3_0018_misfolding [cytoplasm]

3381. PAS_chr3_0018_OG_M1_M8_COPII_common_ERGLA_Sec12p_Sar1p_Sec23p_Sec24p_Erv29p COPII formation
   PAS_chr3_0018_OG_M1_M8_COP_coated [endoplasmic reticulum] → PAS_chr3_0018_OG_M1_M8_COP_coated [cytoplasm]

3382. PAS_chr3_0018_OG_M1_M8_COPII_common_ERGLA_Ypt1p_Uso1p_bug1p_Bet3p_Bet5p_Trs20p_Trs23p_Trs31p_Trs33p COPII fusion
   H2O [cytoplasm] + GTP [cytoplasm] + PAS_chr3_0018_OG_M1_M8_COP_coated [cytoplasm] → H+ [cytoplasm] + Phosphate [cytoplasm] + GDP [cytoplasm] + PAS_chr3_0018_OG_M1_M8 [Golgi]

3383. PAS chr3 0018 OG M1 M8 GNG G4 GOG G1 mature LDSV Arf1p Sec3p Sec5p Sec6p Sec8p Sec10p Sec15p Exo70p Exo84p Sec4p Chc1p Clc1p
   H2O [cytoplasm] + GTP [cytoplasm] + PAS_chr3_0018_OG_M1_M8_GNG_G4_GOG_G1_mature [Golgi] → H+ [cytoplasm] + Phosphate [cytoplasm] + GDP [cytoplasm] + PAS_chr3_0018_folding [cell envelope]

3384. METt2r_no_6_fwd_complex_formation
   PAS_chr3_0018_folding [cell envelope] → METt2r_no_6_fwd_complex [cytoplasm]

3385. METt2r_no_6_rvs_complex_formation
   PAS_chr3_0018_folding [cell envelope] → METt2r_no_6_rvs_complex [cytoplasm]

3386. PAS_chr3_0022_Post_translation_PSTA_sec_BIP_NEFS_complex
   15 H2O [cytoplasm] + 15 ATP [cytoplasm] + PAS_chr3_0022_translocate_3 [cytoplasm] → 15 H+ [cytoplasm] + 15 Phosphate [cytoplasm] + 15 ADP [cytoplasm] + PAS_chr3_0022 [endoplasmic reticulum]

3387. PAS_chr3_0022_Signal peptidase
   H2O [cytoplasm] + PAS_chr3_0022_translocate_3 [cytoplasm] → PAS_chr3_0022 [endoplasmic reticulum] + PAS_chr3_0022_sp [endoplasmic reticulum]

3388. PAS_chr3_0022_export sp to cytosol
   PAS_chr3_0022_sp [endoplasmic reticulum] → PAS_chr3_0022_sp [cytoplasm]

3389. PAS_chr3_0022_OG_M1_M9_Survaliancecplx formation of misfoled protein_Yos9p_Hrd1p_Hrd3p
   8 Ubiquitin_for_Transfer [cytoplasm] + PAS_chr3_0022_OG_M1_M9_misf_G5 [endoplasmic reticulum] → 8 Ubiquitin [cytoplasm] + PAS_chr3_0022_OG_M1_M9_misf_G6 [cytoplasm]

3390. PAS chr3 0022 OG M1 M9 ERAD sec Dsk2p Rad23p Png1p Uba1p complex
   PAS_chr3_0022_OG_M1_M9_misf_G6 [cytoplasm] → 4 N-Acetyl-D-glucosamine 1-phosphate [cytoplasm] + 15 D-Mannose [endoplasmic reticulum] + PAS_chr3_0022_misfolding [cytoplasm]

3391. PAS_chr3_0022_OG_M1_M8_COPII_common_ERGLA_Sec12p_Sar1p_Sec23p_Sec24p_Erv29p COPII formation
   PAS_chr3_0022_OG_M1_M8_COP_coated [endoplasmic reticulum] → PAS_chr3_0022_OG_M1_M8_COP_coated [cytoplasm]

3392. PAS_chr3_0022_OG_M1_M8_COPII_common_ERGLA_Ypt1p_Uso1p_bug1p_Bet3p_Bet5p_Trs20p_Trs23p_Trs31p_Trs33p COPII fusion
   H2O [cytoplasm] + GTP [cytoplasm] + PAS_chr3_0022_OG_M1_M8_COP_coated [cytoplasm] → H+ [cytoplasm] + Phosphate [cytoplasm] + GDP [cytoplasm] + PAS_chr3_0022_OG_M1_M8 [Golgi]

3393. PAS chr3 0022 OG M1 M8 GNG G4 GOG G1 mature LDSV Arf1p Sec3p Sec5p Sec6p Sec8p Sec10p Sec15p Exo70p Exo84p Sec4p Chc1p Clc1p
   H2O [cytoplasm] + GTP [cytoplasm] + PAS_chr3_0022_OG_M1_M8_GNG_G4_GOG_G1_mature [Golgi] → H+ [cytoplasm] + Phosphate [cytoplasm] + GDP [cytoplasm] + PAS_chr3_0022_folding [cell envelope]

3394. URAt2_no_1_fwd_complex_formation
   PAS_chr3_0022_folding [cell envelope] → URAt2_no_1_fwd_complex [cytoplasm]

3395. URIt2_no_2_fwd_complex_formation
   PAS_chr3_0022_folding [cell envelope] → URIt2_no_2_fwd_complex [cytoplasm]

3396. ALLTNti_no_3_fwd_complex_formation
   PAS_chr3_0022_folding [cell envelope] → ALLTNti_no_3_fwd_complex [cytoplasm]

3397. PAS_chr3_0024_Post_translation_PSTA_sec_BIP_NEFS_complex
   17 H2O [cytoplasm] + 17 ATP [cytoplasm] + PAS_chr3_0024_translocate_3 [cytoplasm] → 17 H+ [cytoplasm] + 17 Phosphate [cytoplasm] + 17 ADP [cytoplasm] + PAS_chr3_0024 [endoplasmic reticulum]

3398. PAS_chr3_0024_Signal peptidase
   H2O [cytoplasm] + PAS_chr3_0024_translocate_3 [cytoplasm] → PAS_chr3_0024 [endoplasmic reticulum] + PAS_chr3_0024_sp [endoplasmic reticulum]

3399. PAS_chr3_0024_export sp to cytosol
   PAS_chr3_0024_sp [endoplasmic reticulum] → PAS_chr3_0024_sp [cytoplasm]

3400. PAS_chr3_0024_M9_Survaliancecplx formation of misfoled protein_Yos9p_Hrd1p_Hrd3p
   8 Ubiquitin_for_Transfer [cytoplasm] + PAS_chr3_0024_M9_misf_G5 [endoplasmic reticulum] → 8 Ubiquitin [cytoplasm] + PAS_chr3_0024_M9_misf_G6 [cytoplasm]

3401. PAS chr3 0024 M9 ERAD sec Dsk2p Rad23p Png1p Uba1p complex
   PAS_chr3_0024_M9_misf_G6 [cytoplasm] → 4 N-Acetyl-D-glucosamine 1-phosphate [cytoplasm] + 14 D-Mannose [endoplasmic reticulum] + PAS_chr3_0024_misfolding [cytoplasm]

3402. PAS_chr3_0024_M8_COPII_common_ERGLA_Sec12p_Sar1p_Sec23p_Sec24p_Erv29p COPII formation
   PAS_chr3_0024_M8_COP_coated [endoplasmic reticulum] → PAS_chr3_0024_M8_COP_coated [cytoplasm]

3403. PAS_chr3_0024_M8_COPII_common_ERGLA_Ypt1p_Uso1p_bug1p_Bet3p_Bet5p_Trs20p_Trs23p_Trs31p_Trs33p COPII fusion
   H2O [cytoplasm] + GTP [cytoplasm] + PAS_chr3_0024_M8_COP_coated [cytoplasm] → H+ [cytoplasm] + Phosphate [cytoplasm] + GDP [cytoplasm] + PAS_chr3_0024_M8 [Golgi]

3404. PAS chr3 0024 M8 GNG G4 mature LDSV Arf1p Sec3p Sec5p Sec6p Sec8p Sec10p Sec15p Exo70p Exo84p Sec4p Chc1p Clc1p
   H2O [cytoplasm] + GTP [cytoplasm] + PAS_chr3_0024_M8_GNG_G4_mature [Golgi] → H+ [cytoplasm] + Phosphate [cytoplasm] + GDP [cytoplasm] + PAS_chr3_0024_folding [cell envelope]

3405. UREAt_no_2_fwd_complex_formation
   PAS_chr3_0024_folding [cell envelope] → UREAt_no_2_fwd_complex [cytoplasm]

3406. PAS_chr3_0036_Post_translation_PSTA_sec_BIP_NEFS_complex
   7 H2O [cytoplasm] + 7 ATP [cytoplasm] + PAS_chr3_0036_translocate_3 [cytoplasm] → 7 H+ [cytoplasm] + 7 Phosphate [cytoplasm] + 7 ADP [cytoplasm] + PAS_chr3_0036 [endoplasmic reticulum]

3407. PAS_chr3_0036_Signal peptidase
   H2O [cytoplasm] + PAS_chr3_0036_translocate_3 [cytoplasm] → PAS_chr3_0036 [endoplasmic reticulum] + PAS_chr3_0036_sp [endoplasmic reticulum]

3408. PAS_chr3_0036_export sp to cytosol
   PAS_chr3_0036_sp [endoplasmic reticulum] → PAS_chr3_0036_sp [cytoplasm]

3409. PAS_chr3_0036_M9_Survaliancecplx formation of misfoled protein_Yos9p_Hrd1p_Hrd3p
   8 Ubiquitin_for_Transfer [cytoplasm] + PAS_chr3_0036_M9_misf_G5 [endoplasmic reticulum] → 8 Ubiquitin [cytoplasm] + PAS_chr3_0036_M9_misf_G6 [cytoplasm]

3410. PAS chr3 0036 M9 ERAD sec Dsk2p Rad23p Png1p Uba1p complex
   PAS_chr3_0036_M9_misf_G6 [cytoplasm] → 4 N-Acetyl-D-glucosamine 1-phosphate [cytoplasm] + 14 D-Mannose [endoplasmic reticulum] + PAS_chr3_0036_misfolding [cytoplasm]

3411. PAS_chr3_0036_M8_COPII_common_ERGLA_Sec12p_Sar1p_Sec23p_Sec24p_Erv29p COPII formation
   PAS_chr3_0036_M8_COP_coated [endoplasmic reticulum] → PAS_chr3_0036_M8_COP_coated [cytoplasm]

3412. PAS_chr3_0036_M8_COPII_common_ERGLA_Ypt1p_Uso1p_Bet3p_Bet5p_Trs20p_Trs23p_Trs31p_Trs33p COPII fusion
   H2O [cytoplasm] + GTP [cytoplasm] + PAS_chr3_0036_M8_COP_coated [cytoplasm] → H+ [cytoplasm] + Phosphate [cytoplasm] + GDP [cytoplasm] + PAS_chr3_0036_M8 [Golgi]

3413. PAS chr3 0036 M8 GNG G4 mature transportFromGolgiToOthercompartment
   PAS_chr3_0036_M8_GNG_G4_mature [Golgi] → PAS_chr3_0036_folding [mitochondrion]

3414. AMETtm_no_1_fwd_complex_formation
   PAS_chr3_0036_folding [mitochondrion] → AMETtm_no_1_fwd_complex [cytoplasm]

3415. AMETtm_no_1_rvs_complex_formation
   PAS_chr3_0036_folding [mitochondrion] → AMETtm_no_1_rvs_complex [cytoplasm]

3416. Importing PAS_chr3_0037 into m
   PAS_chr3_0037_peptide [cytoplasm] → PAS_chr3_0037_peptide [mitochondrion]

3417. export PAS_chr3_0037 subunit from m
   PAS_chr3_0037_subunit [mitochondrion] → PAS_chr3_0037_subunit [cytoplasm]

3418. PAS_chr3_0040_Post_translation_PSTA_sec_BIP_NEFS_complex
   7 H2O [cytoplasm] + 7 ATP [cytoplasm] + PAS_chr3_0040_translocate_3 [cytoplasm] → 7 H+ [cytoplasm] + 7 Phosphate [cytoplasm] + 7 ADP [cytoplasm] + PAS_chr3_0040 [endoplasmic reticulum]

3419. PAS_chr3_0040_Signal peptidase
   H2O [cytoplasm] + PAS_chr3_0040_translocate_3 [cytoplasm] → PAS_chr3_0040 [endoplasmic reticulum] + PAS_chr3_0040_sp [endoplasmic reticulum]

3420. PAS_chr3_0040_export sp to cytosol
   PAS_chr3_0040_sp [endoplasmic reticulum] → PAS_chr3_0040_sp [cytoplasm]

3421. PAS_chr3_0040_Survaliancecplx formation of misfoled protein_Yos9p_Hrd1p_Hrd3p
   8 Ubiquitin_for_Transfer [cytoplasm] + PAS_chr3_0040_misf_G5 [endoplasmic reticulum] → 8 Ubiquitin [cytoplasm] + PAS_chr3_0040_misf_G6 [cytoplasm]

3422. PAS_chr3_0040_COPII_common_ERGLA_Sec12p_Sar1p_Sec23p_Sec24p_Erv29p COPII formation
   PAS_chr3_0040_COP_coated [endoplasmic reticulum] → PAS_chr3_0040_COP_coated [cytoplasm]

3423. PAS_chr3_0040_COPII_common_ERGLA_Ypt1p_Uso1p_Bet3p_Bet5p_Trs20p_Trs23p_Trs31p_Trs33p COPII fusion
   H2O [cytoplasm] + GTP [cytoplasm] + PAS_chr3_0040_COP_coated [cytoplasm] → H+ [cytoplasm] + Phosphate [cytoplasm] + GDP [cytoplasm] + PAS_chr3_0040 [Golgi]

3424. PAS chr3 0040 mature transportFromGolgiToOthercompartment
   PAS_chr3_0040_mature [Golgi] → PAS_chr3_0040_folding [mitochondrion]

3425. OXO2Ctm_no_1_fwd_complex_formation
   PAS_chr3_0040_folding [mitochondrion] → OXO2Ctm_no_1_fwd_complex [cytoplasm]

3426. OXO2Ctm_no_1_rvs_complex_formation
   PAS_chr3_0040_folding [mitochondrion] → OXO2Ctm_no_1_rvs_complex [cytoplasm]

3427. 2OXOADPTm_no_1_fwd_complex_formation
   PAS_chr3_0040_folding [mitochondrion] → 2OXOADPTm_no_1_fwd_complex [cytoplasm]

3428. 2OXOADPTm_no_1_rvs_complex_formation
   PAS_chr3_0040_folding [mitochondrion] → 2OXOADPTm_no_1_rvs_complex [cytoplasm]

3429. AKGMALtm_no_1_fwd_complex_formation
   PAS_chr3_0040_folding [mitochondrion] → AKGMALtm_no_1_fwd_complex [cytoplasm]

3430. PAS_chr3_0053_Post_translation_PSTA_sec_BIP_NEFS_complex
   8 H2O [cytoplasm] + 8 ATP [cytoplasm] + PAS_chr3_0053_translocate_3 [cytoplasm] → 8 H+ [cytoplasm] + 8 Phosphate [cytoplasm] + 8 ADP [cytoplasm] + PAS_chr3_0053 [endoplasmic reticulum]

3431. PAS_chr3_0053_Signal peptidase
   H2O [cytoplasm] + PAS_chr3_0053_translocate_3 [cytoplasm] → PAS_chr3_0053 [endoplasmic reticulum] + PAS_chr3_0053_sp [endoplasmic reticulum]

3432. PAS_chr3_0053_export sp to cytosol
   PAS_chr3_0053_sp [endoplasmic reticulum] → PAS_chr3_0053_sp [cytoplasm]

3433. PAS_chr3_0053_OG_M1_M9_Survaliancecplx formation of misfoled protein_Yos9p_Hrd1p_Hrd3p
   8 Ubiquitin_for_Transfer [cytoplasm] + PAS_chr3_0053_OG_M1_M9_misf_G5 [endoplasmic reticulum] → 8 Ubiquitin [cytoplasm] + PAS_chr3_0053_OG_M1_M9_misf_G6 [cytoplasm]

3434. PAS chr3 0053 OG M1 M9 ERAD sec Dsk2p Rad23p Png1p Uba1p complex
   PAS_chr3_0053_OG_M1_M9_misf_G6 [cytoplasm] → 2 N-Acetyl-D-glucosamine 1-phosphate [cytoplasm] + 8 D-Mannose [endoplasmic reticulum] + PAS_chr3_0053_misfolding [cytoplasm]

3435. PAS_chr3_0053_OG_M1_M8_COPII_common_ERGLA_Sec12p_Sar1p_Sec23p_Sec24p_Erv29p COPII formation
   PAS_chr3_0053_OG_M1_M8_COP_coated [endoplasmic reticulum] → PAS_chr3_0053_OG_M1_M8_COP_coated [cytoplasm]

3436. PAS_chr3_0053_OG_M1_M8_COPII_common_ERGLA_Ypt1p_Uso1p_Bet3p_Bet5p_Trs20p_Trs23p_Trs31p_Trs33p COPII fusion
   H2O [cytoplasm] + GTP [cytoplasm] + PAS_chr3_0053_OG_M1_M8_COP_coated [cytoplasm] → H+ [cytoplasm] + Phosphate [cytoplasm] + GDP [cytoplasm] + PAS_chr3_0053_OG_M1_M8 [Golgi]

3437. PAS chr3 0053 OG M1 M8 GNG G4 GOG G1 mature GLER COPI formation Arf1p Gea2p Rer1p Erd2p Cop1p Sec26p Sec27p Sec21p Ret2p Sec28p Ret3p
   2 H2O [cytoplasm] + 2 GTP [cytoplasm] + PAS_chr3_0053_OG_M1_M8_GNG_G4_GOG_G1_mature [Golgi] → 2 H+ [cytoplasm] + 2 Phosphate [cytoplasm] + 2 GDP [cytoplasm] + PAS_chr3_0053_OG_M1_M8_GNG_G4_GOG_G1_mature_COPI_G1 [cytoplasm]

3438. PAS chr3 0053 OG M1 M8 GNG G4 GOG G1 mature GLER COPI uncoating and fission Rer1p Ret2p Cop1p Sec27p Sec21p Bet1p
   PAS_chr3_0053_OG_M1_M8_GNG_G4_GOG_G1_mature_COPI_G1 [cytoplasm] → PAS_chr3_0053_mature [endoplasmic reticulum]

3439. Importing PAS_chr3_0058 into m
   PAS_chr3_0058_peptide [cytoplasm] → PAS_chr3_0058_peptide [mitochondrion]

3440. export PAS_chr3_0058 subunit from m
   PAS_chr3_0058_subunit [mitochondrion] → PAS_chr3_0058_subunit [cytoplasm]

3441. Importing PAS_chr3_0059 into m
   PAS_chr3_0059_peptide [cytoplasm] → PAS_chr3_0059_peptide [mitochondrion]

3442. export PAS_chr3_0059 subunit from m
   PAS_chr3_0059_subunit [mitochondrion] → PAS_chr3_0059_subunit [cytoplasm]

3443. Importing PAS_chr3_0069 into m
   PAS_chr3_0069_peptide [cytoplasm] → PAS_chr3_0069_peptide [mitochondrion]

3444. export PAS_chr3_0069 subunit from m
   PAS_chr3_0069_subunit [mitochondrion] → PAS_chr3_0069_subunit [cytoplasm]

3445. PAS_chr3_0072_Post_translation_PSTA_sec_BIP_NEFS_complex
   7 H2O [cytoplasm] + 7 ATP [cytoplasm] + PAS_chr3_0072_translocate_3 [cytoplasm] → 7 H+ [cytoplasm] + 7 Phosphate [cytoplasm] + 7 ADP [cytoplasm] + PAS_chr3_0072 [endoplasmic reticulum]

3446. PAS_chr3_0072_Signal peptidase
   H2O [cytoplasm] + PAS_chr3_0072_translocate_3 [cytoplasm] → PAS_chr3_0072 [endoplasmic reticulum] + PAS_chr3_0072_sp [endoplasmic reticulum]

3447. PAS_chr3_0072_export sp to cytosol
   PAS_chr3_0072_sp [endoplasmic reticulum] → PAS_chr3_0072_sp [cytoplasm]

3448. PAS_chr3_0072_ERADM_sec_Sbh1p_Sss1p_Ssh1p_Cdc48p_Ubx2p_Ufd1p_Npl4p_complex
   8 Ubiquitin_for_Transfer [cytoplasm] + PAS_chr3_0072_misf_G5 [endoplasmic reticulum] → 8 Ubiquitin [cytoplasm] + PAS_chr3_0072_misf_G6 [cytoplasm]

3449. PAS_chr3_0072_COPII_common_ERGLA_Sec12p_Sar1p_Sec23p_Sec24p_Erv29p COPII formation
   PAS_chr3_0072_COP_coated [endoplasmic reticulum] → PAS_chr3_0072_COP_coated [cytoplasm]

3450. PAS_chr3_0072_COPII_common_ERGLA_Ypt1p_Uso1p_bug1p_Bet3p_Bet5p_Trs20p_Trs23p_Trs31p_Trs33p COPII fusion
   H2O [cytoplasm] + GTP [cytoplasm] + PAS_chr3_0072_COP_coated [cytoplasm] → H+ [cytoplasm] + Phosphate [cytoplasm] + GDP [cytoplasm] + PAS_chr3_0072 [Golgi]

3451. PAS chr3 0072 mature GLER COPI formation Arf1p Gea2p Rer1p Erd2p Cop1p Sec26p Sec27p Sec21p Ret2p Sec28p Ret3p
   2 H2O [cytoplasm] + 2 GTP [cytoplasm] + PAS_chr3_0072_mature [Golgi] → 2 H+ [cytoplasm] + 2 Phosphate [cytoplasm] + 2 GDP [cytoplasm] + PAS_chr3_0072_mature_COPI_G1 [cytoplasm]

3452. PAS chr3 0072 mature GLER COPI uncoating and fission Rer1p Ret2p Cop1p Sec27p Sec21p Bet1p
   PAS_chr3_0072_mature_COPI_G1 [cytoplasm] → PAS_chr3_0072_mature [endoplasmic reticulum]

3453. PAS_chr3_0072_mature_GLER3_final demand
   PAS_chr3_0072_mature [endoplasmic reticulum] → PAS_chr3_0072_folding [endoplasmic reticulum membrane]

3454. DAGPYPer_PP_no_1_fwd_complex_formation
   PAS_chr3_0072_folding [endoplasmic reticulum membrane] → DAGPYPer_PP_no_1_fwd_complex [cytoplasm]

3455. PAS_chr3_0073_Post_translation_PSTA_sec_BIP_NEFS_complex
   18 H2O [cytoplasm] + 18 ATP [cytoplasm] + PAS_chr3_0073_translocate_3 [cytoplasm] → 18 H+ [cytoplasm] + 18 Phosphate [cytoplasm] + 18 ADP [cytoplasm] + PAS_chr3_0073 [endoplasmic reticulum]

3456. PAS_chr3_0073_Signal peptidase
   H2O [cytoplasm] + PAS_chr3_0073_translocate_3 [cytoplasm] → PAS_chr3_0073 [endoplasmic reticulum] + PAS_chr3_0073_sp [endoplasmic reticulum]

3457. PAS_chr3_0073_export sp to cytosol
   PAS_chr3_0073_sp [endoplasmic reticulum] → PAS_chr3_0073_sp [cytoplasm]

3458. PAS chr3 0073 OG M1 ERADM sec Sbh1p Sss1p Ssh1p Cdc48p Ubx2p Ufd1p Npl4p complex
   8 Ubiquitin_for_Transfer [cytoplasm] + PAS_chr3_0073_OG_M1_misf_G5 [endoplasmic reticulum] → 8 Ubiquitin [cytoplasm] + PAS_chr3_0073_OG_M1_misf_G6 [cytoplasm]

3459. PAS chr3 0073 OG M1 ERAD sec Dsk2p Rad23p Png1p Uba1p complex
   PAS_chr3_0073_OG_M1_misf_G6 [cytoplasm] → D-Mannose [endoplasmic reticulum] + PAS_chr3_0073_misfolding [cytoplasm]

3460. PAS_chr3_0073_OG_M1_COPII_common_ERGLA_Sec12p_Sar1p_Sec23p_Sec24p_Erv29p COPII formation
   PAS_chr3_0073_OG_M1_COP_coated [endoplasmic reticulum] → PAS_chr3_0073_OG_M1_COP_coated [cytoplasm]

3461. PAS_chr3_0073_OG_M1_COPII_common_ERGLA_Ypt1p_Uso1p_bug1p_Bet3p_Bet5p_Trs20p_Trs23p_Trs31p_Trs33p COPII fusion
   H2O [cytoplasm] + GTP [cytoplasm] + PAS_chr3_0073_OG_M1_COP_coated [cytoplasm] → H+ [cytoplasm] + Phosphate [cytoplasm] + GDP [cytoplasm] + PAS_chr3_0073_OG_M1 [Golgi]

3462. PAS chr3 0073 OG M1 GOG G1 mature GLER COPI formation Arf1p Gea2p Rer1p Erd2p Cop1p Sec26p Sec27p Sec21p Ret2p Sec28p Ret3p
   2 H2O [cytoplasm] + 2 GTP [cytoplasm] + PAS_chr3_0073_OG_M1_GOG_G1_mature [Golgi] → 2 H+ [cytoplasm] + 2 Phosphate [cytoplasm] + 2 GDP [cytoplasm] + PAS_chr3_0073_OG_M1_GOG_G1_mature_COPI_G1 [cytoplasm]

3463. PAS chr3 0073 OG M1 GOG G1 mature GLER COPI uncoating and fission Rer1p Ret2p Cop1p Sec27p Sec21p Bet1p
   PAS_chr3_0073_OG_M1_GOG_G1_mature_COPI_G1 [cytoplasm] → PAS_chr3_0073_mature [endoplasmic reticulum]

3464. PAS_chr3_0073_OG_M1_GOG_G1_mature_GLER3_final demand
   PAS_chr3_0073_mature [endoplasmic reticulum] → PAS_chr3_0073_folding [endoplasmic reticulum membrane]

3465. GAT2_PP_no_2_fwd_complex_formation
   PAS_chr3_0073_folding [endoplasmic reticulum membrane] → GAT2_PP_no_2_fwd_complex [cytoplasm]

3466. GAT1_PP_no_2_fwd_complex_formation
   PAS_chr3_0073_folding [endoplasmic reticulum membrane] → GAT1_PP_no_2_fwd_complex [cytoplasm]

3467. PAS_chr3_0099_Post_translation_PSTA_sec_BIP_NEFS_complex
   10 H2O [cytoplasm] + 10 ATP [cytoplasm] + PAS_chr3_0099_translocate_3 [cytoplasm] → 10 H+ [cytoplasm] + 10 Phosphate [cytoplasm] + 10 ADP [cytoplasm] + PAS_chr3_0099 [endoplasmic reticulum]

3468. PAS_chr3_0099_Signal peptidase
   H2O [cytoplasm] + PAS_chr3_0099_translocate_3 [cytoplasm] → PAS_chr3_0099 [endoplasmic reticulum] + PAS_chr3_0099_sp [endoplasmic reticulum]

3469. PAS_chr3_0099_export sp to cytosol
   PAS_chr3_0099_sp [endoplasmic reticulum] → PAS_chr3_0099_sp [cytoplasm]

3470. PAS_chr3_0099_OG_M1_Survaliancecplx formation of misfoled protein_Yos9p_Hrd1p_Hrd3p
   8 Ubiquitin_for_Transfer [cytoplasm] + PAS_chr3_0099_OG_M1_misf_G5 [endoplasmic reticulum] → 8 Ubiquitin [cytoplasm] + PAS_chr3_0099_OG_M1_misf_G6 [cytoplasm]

3471. PAS chr3 0099 OG M1 ERAD sec Dsk2p Rad23p Png1p Uba1p complex
   PAS_chr3_0099_OG_M1_misf_G6 [cytoplasm] → 2 D-Mannose [endoplasmic reticulum] + PAS_chr3_0099_misfolding [cytoplasm]

3472. PAS_chr3_0099_OG_M1_COPII_common_ERGLA_Sec12p_Sar1p_Sec23p_Sec24p_Erv29p COPII formation
   PAS_chr3_0099_OG_M1_COP_coated [endoplasmic reticulum] → PAS_chr3_0099_OG_M1_COP_coated [cytoplasm]

3473. PAS_chr3_0099_OG_M1_COPII_common_ERGLA_Ypt1p_Uso1p_bug1p_Bet3p_Bet5p_Trs20p_Trs23p_Trs31p_Trs33p COPII fusion
   H2O [cytoplasm] + GTP [cytoplasm] + PAS_chr3_0099_OG_M1_COP_coated [cytoplasm] → H+ [cytoplasm] + Phosphate [cytoplasm] + GDP [cytoplasm] + PAS_chr3_0099_OG_M1 [Golgi]

3474. PAS chr3 0099 OG M1 GOG G1 mature transportFromGolgiToOthercompartment
   PAS_chr3_0099_OG_M1_GOG_G1_mature [Golgi] → PAS_chr3_0099_folding [mitochondrion]

3475. NADtm_no_2_fwd_complex_formation
   PAS_chr3_0099_folding [mitochondrion] → NADtm_no_2_fwd_complex [cytoplasm]

3476. NADtm_no_2_rvs_complex_formation
   PAS_chr3_0099_folding [mitochondrion] → NADtm_no_2_rvs_complex [cytoplasm]

3477. Importing PAS_chr3_0100 into m
   PAS_chr3_0100_peptide [cytoplasm] → PAS_chr3_0100_peptide [mitochondrion]

3478. export PAS_chr3_0100 subunit from m
   PAS_chr3_0100_subunit [mitochondrion] → PAS_chr3_0100_subunit [cytoplasm]

3479. Importing PAS_chr3_0104 into m
   PAS_chr3_0104_peptide [cytoplasm] → PAS_chr3_0104_peptide [mitochondrion]

3480. export PAS_chr3_0104 subunit from m
   PAS_chr3_0104_subunit [mitochondrion] → PAS_chr3_0104_subunit [cytoplasm]

3481. PAS_chr3_0107_Post_translation_PSTA_sec_BIP_NEFS_complex
   12 H2O [cytoplasm] + 12 ATP [cytoplasm] + PAS_chr3_0107_translocate_3 [cytoplasm] → 12 H+ [cytoplasm] + 12 Phosphate [cytoplasm] + 12 ADP [cytoplasm] + PAS_chr3_0107 [endoplasmic reticulum]

3482. PAS_chr3_0107_Signal peptidase
   H2O [cytoplasm] + PAS_chr3_0107_translocate_3 [cytoplasm] → PAS_chr3_0107 [endoplasmic reticulum] + PAS_chr3_0107_sp [endoplasmic reticulum]

3483. PAS_chr3_0107_export sp to cytosol
   PAS_chr3_0107_sp [endoplasmic reticulum] → PAS_chr3_0107_sp [cytoplasm]

3484. PAS chr3 0107 OG M1 ERADM sec Sbh1p Sss1p Ssh1p Cdc48p Ubx2p Ufd1p Npl4p complex
   8 Ubiquitin_for_Transfer [cytoplasm] + PAS_chr3_0107_OG_M1_misf_G5 [endoplasmic reticulum] → 8 Ubiquitin [cytoplasm] + PAS_chr3_0107_OG_M1_misf_G6 [cytoplasm]

3485. PAS chr3 0107 OG M1 ERAD sec Dsk2p Rad23p Png1p Uba1p complex
   PAS_chr3_0107_OG_M1_misf_G6 [cytoplasm] → D-Mannose [endoplasmic reticulum] + PAS_chr3_0107_misfolding [cytoplasm]

3486. PAS_chr3_0107_OG_M1_COPII_common_ERGLA_Sec12p_Sar1p_Sec23p_Sec24p_Erv29p COPII formation
   PAS_chr3_0107_OG_M1_COP_coated [endoplasmic reticulum] → PAS_chr3_0107_OG_M1_COP_coated [cytoplasm]

3487. PAS_chr3_0107_OG_M1_COPII_common_ERGLA_Ypt1p_Uso1p_bug1p_Bet3p_Bet5p_Trs20p_Trs23p_Trs31p_Trs33p COPII fusion
   H2O [cytoplasm] + GTP [cytoplasm] + PAS_chr3_0107_OG_M1_COP_coated [cytoplasm] → H+ [cytoplasm] + Phosphate [cytoplasm] + GDP [cytoplasm] + PAS_chr3_0107_OG_M1 [Golgi]

3488. PAS chr3 0107 OG M1 GOG G1 mature GLER COPI formation Arf1p Gea2p Rer1p Erd2p Cop1p Sec26p Sec27p Sec21p Ret2p Sec28p Ret3p
   2 H2O [cytoplasm] + 2 GTP [cytoplasm] + PAS_chr3_0107_OG_M1_GOG_G1_mature [Golgi] → 2 H+ [cytoplasm] + 2 Phosphate [cytoplasm] + 2 GDP [cytoplasm] + PAS_chr3_0107_OG_M1_GOG_G1_mature_COPI_G1 [cytoplasm]

3489. PAS chr3 0107 OG M1 GOG G1 mature GLER COPI uncoating and fission Rer1p Ret2p Cop1p Sec27p Sec21p Bet1p
   PAS_chr3_0107_OG_M1_GOG_G1_mature_COPI_G1 [cytoplasm] → PAS_chr3_0107_mature [endoplasmic reticulum]

3490. PAS_chr3_0107_OG_M1_GOG_G1_mature_GLER3_final demand
   PAS_chr3_0107_mature [endoplasmic reticulum] → PAS_chr3_0107_folding [endoplasmic reticulum membrane]

3491. CHTNASE_no_1_fwd_complex_formation
   PAS_chr3_0107_folding [endoplasmic reticulum membrane] → CHTNASE_no_1_fwd_complex [cytoplasm]

3492. PAS_chr3_0124_Post_translation_PSTA_sec_BIP_NEFS_complex
   12 H2O [cytoplasm] + 12 ATP [cytoplasm] + PAS_chr3_0124_translocate_3 [cytoplasm] → 12 H+ [cytoplasm] + 12 Phosphate [cytoplasm] + 12 ADP [cytoplasm] + PAS_chr3_0124 [endoplasmic reticulum]

3493. PAS_chr3_0124_Signal peptidase
   H2O [cytoplasm] + PAS_chr3_0124_translocate_3 [cytoplasm] → PAS_chr3_0124 [endoplasmic reticulum] + PAS_chr3_0124_sp [endoplasmic reticulum]

3494. PAS_chr3_0124_export sp to cytosol
   PAS_chr3_0124_sp [endoplasmic reticulum] → PAS_chr3_0124_sp [cytoplasm]

3495. PAS chr3 0124 OG M1 M9 ERADM sec Sbh1p Sss1p Ssh1p Cdc48p Ubx2p Ufd1p Npl4p complex
   8 Ubiquitin_for_Transfer [cytoplasm] + PAS_chr3_0124_OG_M1_M9_misf_G5 [endoplasmic reticulum] → 8 Ubiquitin [cytoplasm] + PAS_chr3_0124_OG_M1_M9_misf_G6 [cytoplasm]

3496. PAS chr3 0124 OG M1 M9 ERAD sec Dsk2p Rad23p Png1p Uba1p complex
   PAS_chr3_0124_OG_M1_M9_misf_G6 [cytoplasm] → 4 N-Acetyl-D-glucosamine 1-phosphate [cytoplasm] + 15 D-Mannose [endoplasmic reticulum] + PAS_chr3_0124_misfolding [cytoplasm]

3497. PAS_chr3_0124_OG_M1_M8_COPII_common_ERGLA_Sec12p_Sar1p_Sec23p_Sec24p_Erv29p COPII formation
   PAS_chr3_0124_OG_M1_M8_COP_coated [endoplasmic reticulum] → PAS_chr3_0124_OG_M1_M8_COP_coated [cytoplasm]

3498. PAS_chr3_0124_OG_M1_M8_COPII_common_ERGLA_Ypt1p_Uso1p_bug1p_Bet3p_Bet5p_Trs20p_Trs23p_Trs31p_Trs33p COPII fusion
   H2O [cytoplasm] + GTP [cytoplasm] + PAS_chr3_0124_OG_M1_M8_COP_coated [cytoplasm] → H+ [cytoplasm] + Phosphate [cytoplasm] + GDP [cytoplasm] + PAS_chr3_0124_OG_M1_M8 [Golgi]

3499. PAS chr3 0124 OG M1 M8 GNG G4 GOG G1 mature GLER COPI formation Arf1p Gea2p Rer1p Erd2p Cop1p Sec26p Sec27p Sec21p Ret2p Sec28p Ret3p
   2 H2O [cytoplasm] + 2 GTP [cytoplasm] + PAS_chr3_0124_OG_M1_M8_GNG_G4_GOG_G1_mature [Golgi] → 2 H+ [cytoplasm] + 2 Phosphate [cytoplasm] + 2 GDP [cytoplasm] + PAS_chr3_0124_OG_M1_M8_GNG_G4_GOG_G1_mature_COPI_G1 [cytoplasm]

3500. PAS chr3 0124 OG M1 M8 GNG G4 GOG G1 mature GLER COPI uncoating and fission Rer1p Ret2p Cop1p Sec27p Sec21p Bet1p
   PAS_chr3_0124_OG_M1_M8_GNG_G4_GOG_G1_mature_COPI_G1 [cytoplasm] → PAS_chr3_0124_mature [endoplasmic reticulum]

3501. PAS_chr3_0124_OG_M1_M8_GNG_G4_GOG_G1_mature_GLER3_final demand
   PAS_chr3_0124_mature [endoplasmic reticulum] → PAS_chr3_0124_folding [endoplasmic reticulum membrane]

3502. SQLErx_no_1_fwd_complex_formation
   PAS_chr3_0124_folding [endoplasmic reticulum membrane] → SQLErx_no_1_fwd_complex [cytoplasm]

3503. SQLEr_no_2_fwd_complex_formation
   PAS_chr3_0124_folding [endoplasmic reticulum membrane] → SQLEr_no_2_fwd_complex [cytoplasm]

3504. Importing PAS_chr3_0141 into vm
   PAS_chr3_0141_peptide [cytoplasm] → PAS_chr3_0141_peptide [vacuolar membrane]

3505. export PAS_chr3_0141 subunit from vm
   PAS_chr3_0141_subunit [vacuolar membrane] → PAS_chr3_0141_subunit [cytoplasm]

3506. Importing PAS_chr3_0157 into n
   PAS_chr3_0157_peptide [cytoplasm] → PAS_chr3_0157_peptide [nucleus]

3507. export PAS_chr3_0157 subunit from n
   PAS_chr3_0157_subunit [nucleus] → PAS_chr3_0157_subunit [cytoplasm]

3508. Importing PAS_chr3_0169 into m
   PAS_chr3_0169_peptide [cytoplasm] → PAS_chr3_0169_peptide [mitochondrion]

3509. export PAS_chr3_0169 subunit from m
   PAS_chr3_0169_subunit [mitochondrion] → PAS_chr3_0169_subunit [cytoplasm]

3510. Importing PAS_chr3_0176 into m
   PAS_chr3_0176_peptide [cytoplasm] → PAS_chr3_0176_peptide [mitochondrion]

3511. export PAS_chr3_0176 subunit from m
   PAS_chr3_0176_subunit [mitochondrion] → PAS_chr3_0176_subunit [cytoplasm]

3512. PAS_chr3_0177_Post_translation_PSTA_sec_BIP_NEFS_complex
   7 H2O [cytoplasm] + 7 ATP [cytoplasm] + PAS_chr3_0177_translocate_3 [cytoplasm] → 7 H+ [cytoplasm] + 7 Phosphate [cytoplasm] + 7 ADP [cytoplasm] + PAS_chr3_0177 [endoplasmic reticulum]

3513. PAS_chr3_0177_Signal peptidase
   H2O [cytoplasm] + PAS_chr3_0177_translocate_3 [cytoplasm] → PAS_chr3_0177 [endoplasmic reticulum] + PAS_chr3_0177_sp [endoplasmic reticulum]

3514. PAS_chr3_0177_export sp to cytosol
   PAS_chr3_0177_sp [endoplasmic reticulum] → PAS_chr3_0177_sp [cytoplasm]

3515. PAS_chr3_0177_Survaliancecplx formation of misfoled protein_Yos9p_Hrd1p_Hrd3p
   8 Ubiquitin_for_Transfer [cytoplasm] + PAS_chr3_0177_misf_G5 [endoplasmic reticulum] → 8 Ubiquitin [cytoplasm] + PAS_chr3_0177_misf_G6 [cytoplasm]

3516. PAS_chr3_0177_COPII_common_ERGLA_Sec12p_Sar1p_Sec23p_Sec24p_Erv29p COPII formation
   PAS_chr3_0177_COP_coated [endoplasmic reticulum] → PAS_chr3_0177_COP_coated [cytoplasm]

3517. PAS_chr3_0177_COPII_common_ERGLA_Ypt1p_Uso1p_Bet3p_Bet5p_Trs20p_Trs23p_Trs31p_Trs33p COPII fusion
   H2O [cytoplasm] + GTP [cytoplasm] + PAS_chr3_0177_COP_coated [cytoplasm] → H+ [cytoplasm] + Phosphate [cytoplasm] + GDP [cytoplasm] + PAS_chr3_0177 [Golgi]

3518. PAS chr3 0177 mature transportFromGolgiToOthercompartment
   PAS_chr3_0177_mature [Golgi] → PAS_chr3_0177_folding [mitochondrion]

3519. CITtbm_no_1_fwd_complex_formation
   PAS_chr3_0177_folding [mitochondrion] → CITtbm_no_1_fwd_complex [cytoplasm]

3520. CITtbm_no_1_rvs_complex_formation
   PAS_chr3_0177_folding [mitochondrion] → CITtbm_no_1_rvs_complex [cytoplasm]

3521. CITtam_no_1_fwd_complex_formation
   PAS_chr3_0177_folding [mitochondrion] → CITtam_no_1_fwd_complex [cytoplasm]

3522. CITtam_no_1_rvs_complex_formation
   PAS_chr3_0177_folding [mitochondrion] → CITtam_no_1_rvs_complex [cytoplasm]

3523. CITtcm_no_1_fwd_complex_formation
   PAS_chr3_0177_folding [mitochondrion] → CITtcm_no_1_fwd_complex [cytoplasm]

3524. CITtcm_no_1_rvs_complex_formation
   PAS_chr3_0177_folding [mitochondrion] → CITtcm_no_1_rvs_complex [cytoplasm]

3525. Importing PAS_chr3_0181 into m
   PAS_chr3_0181_peptide [cytoplasm] → PAS_chr3_0181_peptide [mitochondrion]

3526. export PAS_chr3_0181 subunit from m
   PAS_chr3_0181_subunit [mitochondrion] → PAS_chr3_0181_subunit [cytoplasm]

3527. PAS_chr3_0184 Signal peptidase
   H2O [cytoplasm] + PAS_chr3_0184_translocate_3 [cytoplasm] → PAS_chr3_0184 [endoplasmic reticulum] + PAS_chr3_0184_sp [endoplasmic reticulum]

3528. PAS_chr3_0184_export sp to cytosol
   PAS_chr3_0184_sp [endoplasmic reticulum] → PAS_chr3_0184_sp [cytoplasm]

3529. PAS_chr3_0184_OG_M1_M9_Survaliancecplx formation of misfoled protein_Yos9p_Hrd1p_Hrd3p
   8 Ubiquitin_for_Transfer [cytoplasm] + PAS_chr3_0184_OG_M1_M9_misf_G5 [endoplasmic reticulum] → 8 Ubiquitin [cytoplasm] + PAS_chr3_0184_OG_M1_M9_misf_G6 [cytoplasm]

3530. PAS chr3 0184 OG M1 M9 ERAD sec Dsk2p Rad23p Png1p Uba1p complex
   PAS_chr3_0184_OG_M1_M9_misf_G6 [cytoplasm] → 2 N-Acetyl-D-glucosamine 1-phosphate [cytoplasm] + 8 D-Mannose [endoplasmic reticulum] + PAS_chr3_0184_misfolding [cytoplasm]

3531. PAS_chr3_0184_OG_M1_M8_COPII_common_ERGLA_Sec12p_Sar1p_Sec23p_Sec24p_Erv29p COPII formation
   PAS_chr3_0184_OG_M1_M8_COP_coated [endoplasmic reticulum] → PAS_chr3_0184_OG_M1_M8_COP_coated [cytoplasm]

3532. PAS_chr3_0184_OG_M1_M8_COPII_common_ERGLA_Ypt1p_Uso1p_bug1p_Bet3p_Bet5p_Trs20p_Trs23p_Trs31p_Trs33p COPII fusion
   H2O [cytoplasm] + GTP [cytoplasm] + PAS_chr3_0184_OG_M1_M8_COP_coated [cytoplasm] → H+ [cytoplasm] + Phosphate [cytoplasm] + GDP [cytoplasm] + PAS_chr3_0184_OG_M1_M8 [Golgi]

3533. PAS chr3 0184 OG M1 M8 GNG G4 GOG G1 mature LDSV Arf1p Sec3p Sec5p Sec6p Sec8p Sec10p Sec15p Exo70p Exo84p Sec4p Chc1p Clc1p
   H2O [cytoplasm] + GTP [cytoplasm] + PAS_chr3_0184_OG_M1_M8_GNG_G4_GOG_G1_mature [Golgi] → H+ [cytoplasm] + Phosphate [cytoplasm] + GDP [cytoplasm] + PAS_chr3_0184_folding [cell envelope]

3534. 13GS_no_6_fwd_complex_formation
   PAS_chr3_0184_folding [cell envelope] → 13GS_no_6_fwd_complex [cytoplasm]

3535. PAS_chr3_0198_Post_translation_PSTA_sec_BIP_NEFS_complex
   7 H2O [cytoplasm] + 7 ATP [cytoplasm] + PAS_chr3_0198_translocate_3 [cytoplasm] → 7 H+ [cytoplasm] + 7 Phosphate [cytoplasm] + 7 ADP [cytoplasm] + PAS_chr3_0198 [endoplasmic reticulum]

3536. PAS_chr3_0198_Signal peptidase
   H2O [cytoplasm] + PAS_chr3_0198_translocate_3 [cytoplasm] → PAS_chr3_0198 [endoplasmic reticulum] + PAS_chr3_0198_sp [endoplasmic reticulum]

3537. PAS_chr3_0198_export sp to cytosol
   PAS_chr3_0198_sp [endoplasmic reticulum] → PAS_chr3_0198_sp [cytoplasm]

3538. PAS_chr3_0198_ERADM_sec_Sbh1p_Sss1p_Ssh1p_Cdc48p_Ubx2p_Ufd1p_Npl4p_complex
   8 Ubiquitin_for_Transfer [cytoplasm] + PAS_chr3_0198_misf_G5 [endoplasmic reticulum] → 8 Ubiquitin [cytoplasm] + PAS_chr3_0198_misf_G6 [cytoplasm]

3539. PAS_chr3_0198_COPII_common_ERGLA_Sec12p_Sar1p_Sec23p_Sec24p_Erv29p COPII formation
   PAS_chr3_0198_COP_coated [endoplasmic reticulum] → PAS_chr3_0198_COP_coated [cytoplasm]

3540. PAS_chr3_0198_COPII_common_ERGLA_Ypt1p_Uso1p_bug1p_Bet3p_Bet5p_Trs20p_Trs23p_Trs31p_Trs33p COPII fusion
   H2O [cytoplasm] + GTP [cytoplasm] + PAS_chr3_0198_COP_coated [cytoplasm] → H+ [cytoplasm] + Phosphate [cytoplasm] + GDP [cytoplasm] + PAS_chr3_0198 [Golgi]

3541. PAS chr3 0198 mature GLER COPI formation Arf1p Gea2p Rer1p Erd2p Cop1p Sec26p Sec27p Sec21p Ret2p Sec28p Ret3p
   2 H2O [cytoplasm] + 2 GTP [cytoplasm] + PAS_chr3_0198_mature [Golgi] → 2 H+ [cytoplasm] + 2 Phosphate [cytoplasm] + 2 GDP [cytoplasm] + PAS_chr3_0198_mature_COPI_G1 [cytoplasm]

3542. PAS chr3 0198 mature GLER COPI uncoating and fission Rer1p Ret2p Cop1p Sec27p Sec21p Bet1p
   PAS_chr3_0198_mature_COPI_G1 [cytoplasm] → PAS_chr3_0198_mature [endoplasmic reticulum]

3543. PAS_chr3_0198_mature_GLER3_final demand
   PAS_chr3_0198_mature [endoplasmic reticulum] → PAS_chr3_0198_folding [endoplasmic reticulum membrane]

3544. DEDOLPP_no_1_fwd_complex_formation
   PAS_chr3_0198_folding [endoplasmic reticulum membrane] → DEDOLPP_no_1_fwd_complex [cytoplasm]

3545. LPP_PP_no_2_fwd_complex_formation
   PAS_chr3_0198_folding [endoplasmic reticulum membrane] → LPP_PP_no_2_fwd_complex [cytoplasm]

3546. DAGPYP_PP_no_2_fwd_complex_formation
   PAS_chr3_0198_folding [endoplasmic reticulum membrane] → DAGPYP_PP_no_2_fwd_complex [cytoplasm]

3547. PAS_chr3_0215_Post_translation_PSTA_sec_BIP_NEFS_complex
   10 H2O [cytoplasm] + 10 ATP [cytoplasm] + PAS_chr3_0215_translocate_3 [cytoplasm] → 10 H+ [cytoplasm] + 10 Phosphate [cytoplasm] + 10 ADP [cytoplasm] + PAS_chr3_0215 [endoplasmic reticulum]

3548. PAS_chr3_0215_Signal peptidase
   H2O [cytoplasm] + PAS_chr3_0215_translocate_3 [cytoplasm] → PAS_chr3_0215 [endoplasmic reticulum] + PAS_chr3_0215_sp [endoplasmic reticulum]

3549. PAS_chr3_0215_export sp to cytosol
   PAS_chr3_0215_sp [endoplasmic reticulum] → PAS_chr3_0215_sp [cytoplasm]

3550. PAS_chr3_0215_Survaliancecplx formation of misfoled protein_Yos9p_Hrd1p_Hrd3p
   8 Ubiquitin_for_Transfer [cytoplasm] + PAS_chr3_0215_misf_G5 [endoplasmic reticulum] → 8 Ubiquitin [cytoplasm] + PAS_chr3_0215_misf_G6 [cytoplasm]

3551. PAS_chr3_0215_COPII_common_ERGLA_Sec12p_Sar1p_Sec23p_Sec24p_Erv29p COPII formation
   PAS_chr3_0215_COP_coated [endoplasmic reticulum] → PAS_chr3_0215_COP_coated [cytoplasm]

3552. PAS_chr3_0215_COPII_common_ERGLA_Ypt1p_Uso1p_bug1p_Bet3p_Bet5p_Trs20p_Trs23p_Trs31p_Trs33p COPII fusion
   H2O [cytoplasm] + GTP [cytoplasm] + PAS_chr3_0215_COP_coated [cytoplasm] → H+ [cytoplasm] + Phosphate [cytoplasm] + GDP [cytoplasm] + PAS_chr3_0215 [Golgi]

3553. PAS chr3 0215 mature transportFromGolgiToOthercompartment
   PAS_chr3_0215_mature [Golgi] → PAS_chr3_0215_folding [Golgi membrane]

3554. OPMT1_no_6_fwd_complex_formation
   PAS_chr3_0215_folding [Golgi membrane] → OPMT1_no_6_fwd_complex [cytoplasm]

3555. OPMT2_no_6_fwd_complex_formation
   PAS_chr3_0215_folding [Golgi membrane] → OPMT2_no_6_fwd_complex [cytoplasm]

3556. PAS_chr3_0218_Post_translation_PSTA_sec_BIP_NEFS_complex
   12 H2O [cytoplasm] + 12 ATP [cytoplasm] + PAS_chr3_0218_translocate_3 [cytoplasm] → 12 H+ [cytoplasm] + 12 Phosphate [cytoplasm] + 12 ADP [cytoplasm] + PAS_chr3_0218 [endoplasmic reticulum]

3557. PAS_chr3_0218_Signal peptidase
   H2O [cytoplasm] + PAS_chr3_0218_translocate_3 [cytoplasm] → PAS_chr3_0218 [endoplasmic reticulum] + PAS_chr3_0218_sp [endoplasmic reticulum]

3558. PAS_chr3_0218_export sp to cytosol
   PAS_chr3_0218_sp [endoplasmic reticulum] → PAS_chr3_0218_sp [cytoplasm]

3559. PAS_chr3_0218_ERADM_sec_Sbh1p_Sss1p_Ssh1p_Cdc48p_Ubx2p_Ufd1p_Npl4p_complex
   8 Ubiquitin_for_Transfer [cytoplasm] + PAS_chr3_0218_misf_G5 [endoplasmic reticulum] → 8 Ubiquitin [cytoplasm] + PAS_chr3_0218_misf_G6 [cytoplasm]

3560. PAS_chr3_0218_COPII_common_ERGLA_Sec12p_Sar1p_Sec23p_Sec24p_Erv29p COPII formation
   PAS_chr3_0218_COP_coated [endoplasmic reticulum] → PAS_chr3_0218_COP_coated [cytoplasm]

3561. PAS_chr3_0218_COPII_common_ERGLA_Ypt1p_Uso1p_bug1p_Bet3p_Bet5p_Trs20p_Trs23p_Trs31p_Trs33p COPII fusion
   H2O [cytoplasm] + GTP [cytoplasm] + PAS_chr3_0218_COP_coated [cytoplasm] → H+ [cytoplasm] + Phosphate [cytoplasm] + GDP [cytoplasm] + PAS_chr3_0218 [Golgi]

3562. PAS chr3 0218 mature GLER COPI formation Arf1p Gea2p Rer1p Erd2p Cop1p Sec26p Sec27p Sec21p Ret2p Sec28p Ret3p
   2 H2O [cytoplasm] + 2 GTP [cytoplasm] + PAS_chr3_0218_mature [Golgi] → 2 H+ [cytoplasm] + 2 Phosphate [cytoplasm] + 2 GDP [cytoplasm] + PAS_chr3_0218_mature_COPI_G1 [cytoplasm]

3563. PAS chr3 0218 mature GLER COPI uncoating and fission Rer1p Ret2p Cop1p Sec27p Sec21p Bet1p
   PAS_chr3_0218_mature_COPI_G1 [cytoplasm] → PAS_chr3_0218_mature [endoplasmic reticulum]

3564. PAS_chr3_0218_mature_GLER3_final demand
   PAS_chr3_0218_mature [endoplasmic reticulum] → PAS_chr3_0218_folding [endoplasmic reticulum membrane]

3565. TRIGS_PP_no_2_fwd_complex_formation
   PAS_chr3_0218_folding [endoplasmic reticulum membrane] → TRIGS_PP_no_2_fwd_complex [cytoplasm]

3566. TAGL_PP_no_2_fwd_complex_formation
   PAS_chr3_0218_folding [endoplasmic reticulum membrane] → TAGL_PP_no_2_fwd_complex [cytoplasm]

3567. PAS_chr3_0222_Post_translation_PSTA_sec_BIP_NEFS_complex
   6 H2O [cytoplasm] + 6 ATP [cytoplasm] + PAS_chr3_0222_translocate_3 [cytoplasm] → 6 H+ [cytoplasm] + 6 Phosphate [cytoplasm] + 6 ADP [cytoplasm] + PAS_chr3_0222 [endoplasmic reticulum]

3568. PAS_chr3_0222_Signal peptidase
   H2O [cytoplasm] + PAS_chr3_0222_translocate_3 [cytoplasm] → PAS_chr3_0222 [endoplasmic reticulum] + PAS_chr3_0222_sp [endoplasmic reticulum]

3569. PAS_chr3_0222_export sp to cytosol
   PAS_chr3_0222_sp [endoplasmic reticulum] → PAS_chr3_0222_sp [cytoplasm]

3570. PAS chr3 0222 OG M1 ERADM sec Sbh1p Sss1p Ssh1p Cdc48p Ubx2p Ufd1p Npl4p complex
   8 Ubiquitin_for_Transfer [cytoplasm] + PAS_chr3_0222_OG_M1_misf_G5 [endoplasmic reticulum] → 8 Ubiquitin [cytoplasm] + PAS_chr3_0222_OG_M1_misf_G6 [cytoplasm]